SRR9220364.asm1 (Gibbons-Lab/2021_microbiome_course_data): Fatty Acid Degradation
Organism: an organism or community that the file does not name
4 reactions and 7 genes.
The model file names no subsystems; reactions are grouped by the subsystem or pathway that their identifiers have in BiGG, VMH, KEGG or MetaCyc, so a group may be only a fragment of its pathway.

1. Acyl-CoA dehydrogenase (hexanoyl-CoA) (ACOAD2), EC 1.3.1.44
   H+ + Trans-Hex-2-enoyl-CoA + NADH ⇌ Hexanoyl-CoA (n-C6:0CoA) + NAD+  (cytosol)

2. Fatty acid  CoA ligase  tetradecanoate (FACOAL140)
   ATP + CoA + Tetradecanoate (n-C14:0) → AMP + Diphosphate + Tetradecanoyl-CoA (n-C14:0CoA)  (cytosol)
   Genes: k141_28_6 or k141_8_31 or k141_9_290 or k141_9_351 or k141_9_472

3. 3 hydroxyacyl CoA dehydratase  3 hydroxybutanoyl CoA (HBCE)
   (S)-3-Hydroxybutanoyl-CoA ⇌ (R)-3-Hydroxybutyryl-CoA  (cytosol)
   Genes: k141_9_239

4. R hydroxy acyl CoA thioesterase  C40 (HBRCH)
   (R)-3-Hydroxybutyryl-CoA + H2O → (R)-3-Hydroxybutanoate + CoA + H+  (cytosol)
   Genes: k141_24_21

Genes: k141_28_6, k141_8_31, k141_9_290, k141_9_351, k141_9_472, k141_9_239, k141_24_21